One subsystem of irrev_iPiccel954_patched_WT_Air (pnnl/p_celeri_GEM), a genome-scale metabolic model of an organism or community that the file does not name: 5 reactions and 8 genes.

1. 3-aminopropanal:NAD+_oxidoreductase
   beta-Aminopropion aldehyde + H2O + NAD+ → beta-Alanine + NADH  (chloroplast)
   Genes: GENE4064502 or GENE4063301 or GENE4068543 or GENE4063811

2. beta-Alanine_dipeptidase, EC 3.4.13.20, 3.4.13.5
   Anserine + H2O → beta-Alanine + N(pai)-Methyl-L-histidine  (cytosol)
   Genes: GENE4064261

3. pantoate---beta-alanine_ligase, EC 6.3.2.1
   beta-Alanine + ATP + (R)-Pantoate → AMP + (R)-Pantothenate + Diphosphate  (cytosol)
   Genes: GENE4062885

4. Histidine_dipeptidase
   L-Carnosine + H2O → beta-Alanine + L-Histidine  (chloroplast)
   Genes: GENE4063924

5. beta-ureidopropionase, EC 3.5.1.6
   N-Carbamoyl-beta-alanine + H2O → beta-Alanine + CO2 + Ammonium  (cytosol)
   Genes: GENE4067669

Genes: GENE4064502, GENE4063301, GENE4068543, GENE4063811, GENE4064261, GENE4063924, GENE4062885, GENE4067669

Subsystem: beta-Alanine metabolism